2-oxoglutarate decarboxylation to succinyl-CoA in Citrobacter youngae
Subsystem of Citrobacter_youngae_Metacyc (JunGeng/Microbiota-D3), a genome-scale metabolic model of Citrobacter youngae. It holds 3 reactions and 4 genes.

1. dihydrolipoamide dehydrogenase;dihydrolipoate dehydrogenase;dihydrolipoyltranssuccinylase N6-(dihydrolipoyl)lysine:NAD+ oxidoreductase;dihydrolipoyl dehydrogenase, EC 1.8.1.4
   NAD+ + Oxo-glutarate-dehydrogenase-DH-lipoyl <=> NADH + Oxo-glutarate-dehydrogenase-lipoyl + H+  (system)
   Genes: WP_124021334.1 or WP_124021864.1
   Evidence: PMID 13767908, 13471525, 16746974, 10966480

2. 2-oxoglutarate decarboxylase;oxoglutarate dehydrogenase, EC 1.2.4.2
   2-oxoglutarate + Oxo-glutarate-dehydrogenase-lipoyl + H+ => CO2 + Oxo-glutarate-dehydro-suc-DH-lipoyl  (system)
   Genes: WP_124021290.1

3. dihydrolipoyltranssuccinylase;dihydrolipoyllysine-residue succinyltransferase, EC 2.3.1.61
   Oxo-glutarate-dehydrogenase-DH-lipoyl + succinyl-CoA <=> CoA + Oxo-glutarate-dehydro-suc-DH-lipoyl  (system)
   Genes: WP_003022925.1

Genes: WP_124021290.1, WP_124021334.1, WP_124021864.1, WP_003022925.1